A KEGG organism pathway
Organism: Neisseria meningitidis 053442 (serogroup C) (Prokaryotes > Bacteria > Betaproteobacteria > Neisseria)
Derived from the reference map by orthology, which does not show that the pathway is active here.

Reaction sequence 1:
Step 1: Acetyl-[acyl-carrier protein] + Malonyl-[acyl-carrier protein] => Acetoacetyl-[acp]. Acetyl-[acyl-carrier protein] + Malonyl-[acyl-carrier protein] <=> Acetoacetyl-[acp] + CO2 + Acyl-carrier protein (R04355, EC 2.3.1.179). Catalysed by 3-oxoacyl-[acyl-carrier-protein] synthase II: fabF2 (NMCC_1613), fabF1 (NMCC_1926).
Step 2: Acetoacetyl-[acp] => (3R)-3-Hydroxybutanoyl-[acyl-carrier protein]. (3R)-3-Hydroxybutanoyl-[acyl-carrier protein] + NADP+ <=> Acetoacetyl-[acp] + NADPH + H+ (R04533, EC 1.1.1.100). Catalysed by 3-oxoacyl-[acyl-carrier protein] reductase: fabG (NMCC_0298).
Step 3: (3R)-3-Hydroxybutanoyl-[acyl-carrier protein] => But-2-enoyl-[acyl-carrier protein]. (3R)-3-Hydroxybutanoyl-[acyl-carrier protein] <=> But-2-enoyl-[acyl-carrier protein] + H2O (R04428, EC 4.2.1.59). Catalysed by 3-hydroxyacyl-[acyl-carrier-protein] dehydratase: fabZ (NMCC_1973).
Step 4: But-2-enoyl-[acyl-carrier protein] => Butyryl-[acp]. Butyryl-[acp] + NAD+ <=> But-2-enoyl-[acyl-carrier protein] + NADH + H+ (R04429, EC 1.3.1.9). Catalysed by enoyl-[acyl-carrier protein] reductase I: fabI (NMCC_1807). Alternatively: Butyryl-[acp] + NADP+ <=> But-2-enoyl-[acyl-carrier protein] + NADPH + H+ (R04430, EC 1.3.1.10). Catalysed by enoyl-[acyl-carrier protein] reductase I: fabI.
Step 5: Butyryl-[acp] + Malonyl-[acyl-carrier protein] => 3-Oxohexanoyl-[acp]. Butyryl-[acp] + Malonyl-[acyl-carrier protein] <=> 3-Oxohexanoyl-[acp] + CO2 + Acyl-carrier protein (R04952, EC 2.3.1.179). Catalysed by 3-oxoacyl-[acyl-carrier-protein] synthase II: fabF2, fabF1.
Step 6: 3-Oxohexanoyl-[acp] => (3R)-3-Hydroxyhexanoyl-[acyl-carrier protein]. (3R)-3-Hydroxyhexanoyl-[acyl-carrier protein] + NADP+ <=> 3-Oxohexanoyl-[acp] + NADPH + H+ (R04953, EC 1.1.1.100). Catalysed by 3-oxoacyl-[acyl-carrier protein] reductase: fabG.
Step 7: (3R)-3-Hydroxyhexanoyl-[acyl-carrier protein] => trans-Hex-2-enoyl-[acp]. (3R)-3-Hydroxyhexanoyl-[acyl-carrier protein] <=> trans-Hex-2-enoyl-[acp] + H2O (R04954, EC 4.2.1.59). Catalysed by 3-hydroxyacyl-[acyl-carrier-protein] dehydratase: fabZ.
Step 8: trans-Hex-2-enoyl-[acp] => Hexanoyl-[acp]. Hexanoyl-[acp] + NAD+ <=> trans-Hex-2-enoyl-[acp] + NADH + H+ (R04955, EC 1.3.1.9). Catalysed by enoyl-[acyl-carrier protein] reductase I: fabI. Alternatively: Hexanoyl-[acp] + NADP+ <=> trans-Hex-2-enoyl-[acp] + NADPH + H+ (R04956, EC 1.3.1.10). Catalysed by enoyl-[acyl-carrier protein] reductase I: fabI.
Step 9: Hexanoyl-[acp] + Malonyl-[acyl-carrier protein] => 3-Oxooctanoyl-[acp]. Hexanoyl-[acp] + Malonyl-[acyl-carrier protein] <=> 3-Oxooctanoyl-[acp] + CO2 + Acyl-carrier protein (R04957, EC 2.3.1.179). Catalysed by 3-oxoacyl-[acyl-carrier-protein] synthase II: fabF2, fabF1.
Step 10: 3-Oxooctanoyl-[acp] => (3R)-3-Hydroxyoctanoyl-[acyl-carrier protein]. (3R)-3-Hydroxyoctanoyl-[acyl-carrier protein] + NADP+ <=> 3-Oxooctanoyl-[acp] + NADPH + H+ (R04536, EC 1.1.1.100). Catalysed by 3-oxoacyl-[acyl-carrier protein] reductase: fabG.
Step 11: (3R)-3-Hydroxyoctanoyl-[acyl-carrier protein] => trans-Oct-2-enoyl-[acp]. (3R)-3-Hydroxyoctanoyl-[acyl-carrier protein] <=> trans-Oct-2-enoyl-[acp] + H2O (R04537, EC 4.2.1.59). Catalysed by 3-hydroxyacyl-[acyl-carrier-protein] dehydratase: fabZ.
Step 12: trans-Oct-2-enoyl-[acp] => Octanoyl-[acp]. Octanoyl-[acp] + NAD+ <=> trans-Oct-2-enoyl-[acp] + NADH + H+ (R04958, EC 1.3.1.9). Catalysed by enoyl-[acyl-carrier protein] reductase I: fabI. Alternatively: Octanoyl-[acp] + NADP+ <=> trans-Oct-2-enoyl-[acp] + NADPH + H+ (R04959, EC 1.3.1.10). Catalysed by enoyl-[acyl-carrier protein] reductase I: fabI.
Step 13: Octanoyl-[acp] + Malonyl-[acyl-carrier protein] => 3-Oxodecanoyl-[acp]. Octanoyl-[acp] + Malonyl-[acyl-carrier protein] <=> 3-Oxodecanoyl-[acp] + CO2 + Acyl-carrier protein (R04960, EC 2.3.1.179). Catalysed by 3-oxoacyl-[acyl-carrier-protein] synthase II: fabF2, fabF1.
Step 14: 3-Oxodecanoyl-[acp] => (3R)-3-Hydroxydecanoyl-[acyl-carrier protein]. (3R)-3-Hydroxydecanoyl-[acyl-carrier protein] + NADP+ <=> 3-Oxodecanoyl-[acp] + NADPH (R04534, EC 1.1.1.100). Catalysed by 3-oxoacyl-[acyl-carrier protein] reductase: fabG.
Step 15: (3R)-3-Hydroxydecanoyl-[acyl-carrier protein] => trans-Dec-2-enoyl-[acp]. (3R)-3-Hydroxydecanoyl-[acyl-carrier protein] <=> trans-Dec-2-enoyl-[acp] + H2O (R04535, EC 4.2.1.59). Catalysed by 3-hydroxyacyl-[acyl-carrier-protein] dehydratase: fabZ.
Step 16: trans-Dec-2-enoyl-[acp] => Decanoyl-[acp]. Decanoyl-[acp] + NAD+ <=> trans-Dec-2-enoyl-[acp] + NADH + H+ (R04961, EC 1.3.1.9). Catalysed by enoyl-[acyl-carrier protein] reductase I: fabI. Alternatively: Decanoyl-[acp] + NADP+ <=> trans-Dec-2-enoyl-[acp] + NADPH + H+ (R04962, EC 1.3.1.10). Catalysed by enoyl-[acyl-carrier protein] reductase I: fabI.
Step 17: Decanoyl-[acp] + Malonyl-[acyl-carrier protein] => 3-Oxododecanoyl-[acp]. Decanoyl-[acp] + Malonyl-[acyl-carrier protein] <=> 3-Oxododecanoyl-[acp] + CO2 + Acyl-carrier protein (R04963, EC 2.3.1.179). Catalysed by 3-oxoacyl-[acyl-carrier-protein] synthase II: fabF2, fabF1.
Step 18: 3-Oxododecanoyl-[acp] => (3R)-3-Hydroxydodecanoyl-[acyl-carrier protein]. (3R)-3-Hydroxydodecanoyl-[acyl-carrier protein] + NADP+ <=> 3-Oxododecanoyl-[acp] + NADPH + H+ (R04964, EC 1.1.1.100). Catalysed by 3-oxoacyl-[acyl-carrier protein] reductase: fabG.
Step 19: (3R)-3-Hydroxydodecanoyl-[acyl-carrier protein] => trans-Dodec-2-enoyl-[acp]. (3R)-3-Hydroxydodecanoyl-[acyl-carrier protein] <=> trans-Dodec-2-enoyl-[acp] + H2O (R04965, EC 4.2.1.59). Catalysed by 3-hydroxyacyl-[acyl-carrier-protein] dehydratase: fabZ.
Step 20: trans-Dodec-2-enoyl-[acp] => Dodecanoyl-[acyl-carrier protein]. Dodecanoyl-[acyl-carrier protein] + NAD+ <=> trans-Dodec-2-enoyl-[acp] + NADH + H+ (R04724, EC 1.3.1.9). Catalysed by enoyl-[acyl-carrier protein] reductase I: fabI. Alternatively: Dodecanoyl-[acyl-carrier protein] + NADP+ <=> trans-Dodec-2-enoyl-[acp] + NADPH + H+ (R04725, EC 1.3.1.10). Catalysed by enoyl-[acyl-carrier protein] reductase I: fabI.
Step 21: Dodecanoyl-[acyl-carrier protein] + Malonyl-[acyl-carrier protein] => 3-Oxotetradecanoyl-[acp]. Dodecanoyl-[acyl-carrier protein] + Malonyl-[acyl-carrier protein] <=> 3-Oxotetradecanoyl-[acp] + CO2 + Acyl-carrier protein (R04726, EC 2.3.1.179). Catalysed by 3-oxoacyl-[acyl-carrier-protein] synthase II: fabF2, fabF1.
Step 22: 3-Oxotetradecanoyl-[acp] => (3R)-3-Hydroxytetradecanoyl-[acyl-carrier protein]. (3R)-3-Hydroxytetradecanoyl-[acyl-carrier protein] + NADP+ <=> 3-Oxotetradecanoyl-[acp] + NADPH + H+ (R04566, EC 1.1.1.100). Catalysed by 3-oxoacyl-[acyl-carrier protein] reductase: fabG.
Step 23: (3R)-3-Hydroxytetradecanoyl-[acyl-carrier protein] => trans-Tetradec-2-enoyl-[acp]. (3R)-3-Hydroxytetradecanoyl-[acyl-carrier protein] <=> trans-Tetradec-2-enoyl-[acp] + H2O (R04568, EC 4.2.1.59). Catalysed by 3-hydroxyacyl-[acyl-carrier-protein] dehydratase: fabZ.
Step 24: trans-Tetradec-2-enoyl-[acp] => Tetradecanoyl-[acp]. Tetradecanoyl-[acp] + NAD+ <=> trans-Tetradec-2-enoyl-[acp] + NADH + H+ (R04966, EC 1.3.1.9). Catalysed by enoyl-[acyl-carrier protein] reductase I: fabI. Alternatively: Tetradecanoyl-[acp] + NADP+ <=> trans-Tetradec-2-enoyl-[acp] + NADPH + H+ (R04967, EC 1.3.1.10). Catalysed by enoyl-[acyl-carrier protein] reductase I: fabI.
Step 25: Tetradecanoyl-[acp] + Malonyl-[acyl-carrier protein] => 3-Oxohexadecanoyl-[acp]. Tetradecanoyl-[acp] + Malonyl-[acyl-carrier protein] <=> 3-Oxohexadecanoyl-[acp] + CO2 + Acyl-carrier protein (R04968, EC 2.3.1.179). Catalysed by 3-oxoacyl-[acyl-carrier-protein] synthase II: fabF2, fabF1.
Step 26: 3-Oxohexadecanoyl-[acp] => (3R)-3-Hydroxypalmitoyl-[acyl-carrier protein]. (3R)-3-Hydroxypalmitoyl-[acyl-carrier protein] + NADP+ <=> 3-Oxohexadecanoyl-[acp] + NADPH + H+ (R04543, EC 1.1.1.100). Catalysed by 3-oxoacyl-[acyl-carrier protein] reductase: fabG.
Step 27: (3R)-3-Hydroxypalmitoyl-[acyl-carrier protein] => trans-Hexadec-2-enoyl-[acp]. (3R)-3-Hydroxypalmitoyl-[acyl-carrier protein] <=> trans-Hexadec-2-enoyl-[acp] + H2O (R04544, EC 4.2.1.59). Catalysed by 3-hydroxyacyl-[acyl-carrier-protein] dehydratase: fabZ.
Step 28: trans-Hexadec-2-enoyl-[acp] => Hexadecanoyl-[acp]. Hexadecanoyl-[acp] + NAD+ <=> trans-Hexadec-2-enoyl-[acp] + NADH + H+ (R04969, EC 1.3.1.9). Catalysed by enoyl-[acyl-carrier protein] reductase I: fabI. Alternatively: Hexadecanoyl-[acp] + NADP+ <=> trans-Hexadec-2-enoyl-[acp] + NADPH + H+ (R04970, EC 1.3.1.10). Catalysed by enoyl-[acyl-carrier protein] reductase I: fabI.

Reaction sequence 2 (genes listed for only part of it):
Step 1: Acetyl-CoA => Malonyl-CoA. ATP + Acetyl-CoA + HCO3- <=> ADP + Orthophosphate + Malonyl-CoA (R00742, EC 6.4.1.2). Catalysed by acetyl-CoA carboxylase, biotin carboxylase subunit: accC (NMCC_0360); acetyl-CoA carboxylase carboxyl transferase subunit alpha: accA (NMCC_1058); acetyl-CoA carboxylase carboxyl transferase subunit beta: accD (NMCC_0635); acetyl-CoA carboxylase biotin carboxyl carrier protein: accB (NMCC_0361).
Step 2: Malonyl-CoA => Malonyl-[acyl-carrier protein]. Malonyl-CoA + Acyl-carrier protein <=> CoA + Malonyl-[acyl-carrier protein] (R01626, EC 2.3.1.39). Catalysed by [acyl-carrier-protein] S-malonyltransferase: fabD (NMCC_0301).
Step 3: From the substrate of step 1: Acetyl-CoA => Acetyl-[acyl-carrier protein]. Reaction R01624. No gene is listed for this step.
Step 4: Acetyl-[acyl-carrier protein] + Malonyl-[acyl-carrier protein] => Acetoacetyl-[acp]. Reaction R04355 (fabF2, fabF1), as in step 1 of reaction sequence 1.
* Alternative to steps 3-4: Acetyl-CoA + Malonyl-[acyl-carrier protein] => Acetoacetyl-[acp]. Acetyl-CoA + Malonyl-[acyl-carrier protein] <=> Acetoacetyl-[acp] + CoA + CO2 (R10707, EC 2.3.1.180). Catalysed by 3-oxoacyl-[acyl-carrier-protein] synthase III: fabH (NMCC_0303).

Further reactions:
* Hexadecanoic acid => Palmitoyl-CoA. ATP + Hexadecanoic acid + CoA <=> AMP + Palmitoyl-CoA + Diphosphate (R01280, EC 6.2.1.3). Catalysed by long-chain-fatty-acid---CoA ligase: fadD1 (NMCC_1187), fadD2 (NMCC_1457).
* Hexadecanoyl-[acp] => 3-Oxostearoyl-[acp]. Hexadecanoyl-[acp] + Malonyl-[acyl-carrier protein] <=> 3-Oxostearoyl-[acp] + Acyl-carrier protein + CO2 (R07762, EC 2.3.1.179). Catalysed by 3-oxoacyl-[acyl-carrier-protein] synthase II: fabF2, fabF1.
* 3-Oxostearoyl-[acp] => (3R)-3-Hydroxyoctadecanoyl-[acyl-carrier protein]. 3-Oxostearoyl-[acp] + NADPH + H+ <=> (3R)-3-Hydroxyoctadecanoyl-[acyl-carrier protein] + NADP+ (R07763, EC 1.1.1.100). Catalysed by 3-oxoacyl-[acyl-carrier protein] reductase: fabG.
* (3R)-3-Hydroxyoctadecanoyl-[acyl-carrier protein] => (2E)-Octadecenoyl-[acp]. (3R)-3-Hydroxyoctadecanoyl-[acyl-carrier protein] <=> (2E)-Octadecenoyl-[acp] + H2O (R07764, EC 2.3.1.-, 4.2.1.-). Catalysed by 3-hydroxyacyl-[acyl-carrier-protein] dehydratase: fabZ.
* (2E)-Octadecenoyl-[acp] => Octadecanoyl-[acyl-carrier protein]. (2E)-Octadecenoyl-[acp] + NADH + H+ <=> Octadecanoyl-[acyl-carrier protein] + NAD+ (R07765, EC 1.3.1.9). Catalysed by enoyl-[acyl-carrier protein] reductase I: fabI.

The pathway described above: Fatty acid metabolism - Neisseria meningitidis 053442 (serogroup C)
KEGG pathway nmn01212
Class: Pathway map

Modules complete in this genome:
* beta-Oxidation, acyl-CoA synthesis (M00086)
* Fatty acid biosynthesis, initiation (M00082)
* Fatty acid biosynthesis, elongation (M00083)
